One subsystem of Generic genome-scale metabolic model of Homo sapiens (saracardoso/Metabolic_Models), a genome-scale metabolic model of Homo sapiens: 74 reactions and 92 genes.

1. 3Alpha, 7Alpha, 12Alpha-Trihydroxy-5Beta-Cholest-24-Enoyl Coenzyme A Hydratase, EC 4.2.1.107
   3alpha,7alpha,12alpha-trihydroxy-5beta-cholest-24-enoyl-CoA + H2O => (24R,25R)3alpha,7alpha,12alpha,24-tetrahydroxy-5beta-cholestanoyl-CoA  (mitochondria)
   Genes: ACAA1 and EHHADH and HSD17B4
   Evidence: PMID 10709654

2. 3-Hydroxyacyl Coenzyme A Dehydrogenase, EC 1.1.1.35, 1.1.1.211
   (24R,25R)3alpha,7alpha,12alpha,24-tetrahydroxy-5beta-cholestanoyl-CoA + NAD+ <=> 3alpha,7alpha,12alpha-trihydroxy-5beta-24-oxocholestanoyl-CoA + H+ + NADH  (mitochondria)
   Genes: HSD17B10 and HADHA and HADH
   Evidence: PMID 10709654

3. HMR_1920, EC 3.1.6.2
   cholesterol-sulfate + H2O => cholesterol + H+ + sulfate  (cytosol)
   Genes: STS
   Evidence: PMID 1606923, 10049998

4. HMR_1924
   cholesterol + STAR => cholesterol-STAR  (cytosol)
   Genes: STARD7 or STARD8 or STARD13 or STAR or STARD9 or STARD4 or STARD5 or STARD6 or STARD10
   Evidence: PMID 15897605

5. HMR_1926
   cholesterol-STAR => cholesterol + STAR  (mitochondria)
   Evidence: PMID 16973755

6. HMR 1927, EC 1.14.13.-
   cholesterol + H+ + NADPH + O2 => 22beta-hydroxycholesterol + H2O + NADP+  (mitochondria)
   Genes: COQ6 or CYP2E1 or CYP4V2
   Evidence: PMID 9578606, 3024157

7. 22Beta-Hydroxycholesterol:Oxygen Oxidoreductase (Side-Chain-Cleaving), EC 1.14.15.16
   22beta-hydroxycholesterol + H+ + NADPH + O2 => 20alpha,22beta dihydroxycholesterol + H2O + NADP+  (mitochondria)
   Genes: CYP11A1
   Evidence: PMID 3024157, 9578606

8. 20Alpha, 22Beta-Dihydroxycholesterol, Ferredoxin:Oxygen Oxidoreductase (Side-Chain-Cleaving), EC 1.14.15.16
   20alpha,22beta dihydroxycholesterol + H+ + NADPH + O2 => 2 H2O + isocaproic-aldehyde + NADP+ + pregnenolone  (mitochondria)
   Genes: CYP11A1
   Evidence: PMID 9578606, 3024157

9. HMR_7935, EC 1.14.15.6
   cholesterol + H+ + NADPH + 2 O2 => 2 H2O + isocaproic-aldehyde + NADP+ + pregnenolone  (mitochondria)
   Genes: CYP11A1

10. Pregnenolone, Hydrogen-Donor:Oxygen Oxidoreductase (21-Hydroxylating), EC 1.14.99.10
   H+ + NADPH + O2 + pregnenolone => 21-hydroxypregnenolone + H2O + NADP+  (cytosol)
   Genes: CYP21A2

11. 3Beta-Hydroxy-Delta5-Steroid Dehydrogenase, EC 1.1.1.145, 5.3.3.1
   21-hydroxypregnenolone + NAD+ => 11-deoxycorticosterone + H+ + NADH  (cytosol)
   Genes: HSD3B1 or HSD3B2

12. 17Alpha-Hydroxypregnenolone, Hydrogen-Donor:Oxygen Oxidoreductase (21-Hydroxylating), EC 1.14.99.10
   17alpha-hydroxypregnenolone + H+ + NADPH + O2 => 17alpha,21-dihydroxypregnenolone + H2O + NADP+  (cytosol)
   Genes: CYP21A2

13. 3Beta-Hydroxy-Delta5-Steroid Dehydrogenase, EC 1.1.1.145, 5.3.3.1
   17alpha,21-dihydroxypregnenolone + NAD+ => 11-deoxycortisol + H+ + NADH  (cytosol)
   Genes: HSD3B1 or HSD3B2

14. 21-Deoxycortisol, Hydrogen-Donor:Oxygen Oxidoreductase (21-Hydroxylating), EC 1.14.99.10
   cortisol + H2O + NADP+ => 21-deoxycortisol + H+ + NADPH + O2  (cytosol)
   Genes: CYP21A2

15. Steroid, Hydrogen-Donor:Oxygen Oxidoreductase (17-Alpha-Hydroxylating), EC 1.14.99.9
   21-deoxycortisol + H2O + NADP+ => 11beta-hydroxyprogesterone + H+ + NADPH + O2  (cytosol)
   Genes: CYP17A1

16. 11Beta-Hydroxyprogesterone, Hydrogen-Donor:Oxygen Oxidoreductase (21-Hydroxylating), EC 1.14.99.10
   11beta-hydroxyprogesterone + H+ + NADPH + O2 => corticosterone + H2O + NADP+  (cytosol)
   Genes: CYP21A2

17. HMR_2003, EC 1.1.1.213
   3alpha-hydroxy-5alpha-pregnan-20-one + NADP+ <=> 5alpha-pregnane-3,20-dione + H+ + NADPH  (cytosol)
   Genes: AKR1C2 or AKR1C1 or AKR1C3 or AKR1C4

18. Transferred to 1.3.1.30 And 1.3.1.22
   5alpha-pregnane-3,20-dione + NADP+ <=> H+ + NADPH + progesterone  (cytosol)
   Genes: SRD5A3 or SRD5A1 or SRD5A2

19. Progesterone, Reduced Ferredoxin:Oxygen Oxidoreductase (11-Hydroxylating), EC 1.14.15.4
   H+ + NADPH + O2 + progesterone => 11beta-hydroxyprogesterone + H2O + NADP+  (cytosol)
   Genes: CYP11B1 or CYP11B2

20. Steroid 21-Monooxygenase, EC 1.14.99.10
   H+ + NADPH + O2 + progesterone => 11-deoxycorticosterone + H2O + NADP+  (cytosol)
   Genes: CYP21A2
   Evidence: PMID 3487786, 3038528

21. HMR_7976
   H+ + NADPH + progesterone => 20alpha-hydroxy-4-pregnen-3-one + NADP+  (cytosol)
   Genes: AKR1C1

22. HMR_10066
   20alpha-hydroxy-4-pregnen-3-one + NAD+ => H+ + NADH + progesterone  (cytosol)
   Genes: AKR1C1
   Evidence: PMID 11013348, 6935192, 10557352, 8172618

23. HMR_2004, EC 1.1.1.50
   5alpha-pregnane-3,20-dione + H+ + NADH <=> allopregnanolone + NAD+  (cytosol)
   Genes: AKR1C4
   Evidence: PMID 12416991

24. HMR_2005, EC 1.14.99.10
   allopregnanolone + H+ + NADH + O2 => 21-hydroxyallopregnanolone + H2O + NAD+  (cytosol)
   Genes: CYP21A2
   Evidence: PMID 12376740

25. HMR_2009, EC 1.14.15.4
   11-deoxycorticosterone + H+ + NADPH + O2 => corticosterone + H2O + NADP+  (mitochondria)
   Genes: CYP11B1 or CYP11B2
   Evidence: PMID 2592361, 1741400

26. Corticosterone 18-Monooxygenase, EC 1.14.15.5
   corticosterone + H+ + NADPH + O2 => 18-hydroxycorticosterone + H2O + NADP+  (mitochondria)
   Genes: CYP11B2
   Evidence: PMID 2592361, 2256920

27. Corticosterone 18-Monooxygenase, EC 1.14.15.5
   18-hydroxycorticosterone + H+ + NADPH + O2 => aldosterone + 2 H2O + NADP+  (mitochondria)
   Genes: CYP11B2
   Evidence: PMID 2592361, 2256920

28. HMR_4766, EC 2.4.1.17
   bilirubin + 2 UDP-glucuronate => bilirubin-bisglucuronoside + 2 UDP  (endoplasmic reticulum)
   Genes: UGT2B10 or UGT2A3 or UGT2B28 or UGT3A1 or UGT2B4 or UGT1A6 or UGT3A2 or UGT2B7 or UGT2A1 or UGT2B15 or UGT2B17 or UGT2B11 or UGT1A5 or UGT1A9 or UGT1A1 or UGT1A8 or UGT1A10 or UGT1A3 or UGT1A7 or UGT1A4
   Evidence: PMID 10575553, 12920162, 16399341

29. HMR_6795, EC 1.11.1.8
   2 3,5-diiodo-L-tyrosine + H2O2 => dehydroalanine + 2 H2O + thyroxine  (cytosol)
   Genes: TPO

30. HMR_6796, EC 1.11.1.8
   3,5-diiodo-L-tyrosine + 3-iodo-L-tyrosine + H2O2 => dehydroalanine + 2 H2O + triiodothyronine  (cytosol)
   Genes: TPO

31. HMR_7930, EC 5.3.3.1
   NAD+ + pregnenolone => H+ + NADH + progesterone  (cytosol)
   Genes: HSD3B1 or HSD3B2

32. HMR_7934, EC 1.14.15.5
   11-deoxycorticosterone + H+ + NADPH + 2 O2 => aldosterone + 2 H2O + NADP+  (mitochondria)
   Genes: CYP11B2

33. HMR_7936, EC 1.14.99.9
   17alpha-hydroxypregnenolone + H+ + NADPH + 0.5 O2 => acetaldehyde + dehydroepiandrosterone + H2O + NADP+  (endoplasmic reticulum)
   Genes: CYP17A1

34. HMR_7954, EC 5.3.3.1
   dehydroepiandrosterone + NAD+ => 4-androstene-3,17-dione + H+ + NADH  (endoplasmic reticulum)
   Genes: HSD3B1 or HSD3B2

35. HMR_7940
   4-androstene-3,17-dione + NADPH + 2 O2 => estrone + formate + 2 H2O + NADP+  (endoplasmic reticulum)
   Genes: CYP3A43 or CYP2D6 or CYP3A5 or CYP2C18 or CYP2E1 or CYP2J2 or CYP19A1 or CYP1B1 or CYP2C9 or CYP2C8 or CYP1A1 or CYP1A2 or CYP4B1 or CYP2U1 or CYP3A4 or CYP3A7 or CYP2S1 or CYP4F11 or CYP4Z1 or CYP4F12 or CYP4X1 or CYP4F8 or CYP2B6 or CYP2F1 or CYP2A13 or CYP2A7 or CYP2A6 or CYP3A7-CYP3A51P

36. HMR_7962, EC 2.4.1.17
   estrone + UDP-glucuronate => estrone-glucuronide + UDP  (endoplasmic reticulum)
   Genes: UGT1A1 or UGT1A8 or UGT1A10

37. HMR_7968, EC 1.1.1.62, 1.1.1.64
   estrone + H+ + NADH => estradiol-17beta + NAD+  (endoplasmic reticulum)
   Genes: HSD17B6 or HSD17B2 or HSD17B1 or HSD17B7 or HSD17B12 or HSD17B11 or HSD17B8

38. HMR_7648, EC 2.4.1.17
   estradiol-17beta + UDP-glucuronate => estradiol-17beta 3-glucuronide + UDP  (endoplasmic reticulum)
   Genes: UGT2B10 or UGT2A3 or UGT2B28 or UGT3A1 or UGT2B4 or UGT1A6 or UGT3A2 or UGT2B7 or UGT2A1 or UGT2B15 or UGT2B17 or UGT2B11 or UGT1A5 or UGT1A9 or UGT1A1 or UGT1A8 or UGT1A10 or UGT1A3 or UGT1A7 or UGT1A4

39. ESTRr
   estradiol-17beta + H+ + NADPH + O2 => estriol + H2O + NADP+  (endoplasmic reticulum)

40. HMR_7984, EC 2.4.1.17
   estriol + UDP-glucuronate => 16-glucuronide-estriol + UDP  (endoplasmic reticulum)
   Genes: UGT2B28 or UGT2B4 or UGT1A1 or UGT1A8 or UGT1A10

41. 17Beta-Estradiol 17-Dehydrogenase, EC 1.1.1.62, 1.1.1.64
   estrone [endoplasmic reticulum] + H+ [cytosol] + NADPH [endoplasmic reticulum] => estradiol-17beta [endoplasmic reticulum] + NADP+ [endoplasmic reticulum]
   Genes: HSD17B6 or HSD17B2 or HSD17B1 or HSD17B7 or HSD17B12 or HSD17B11 or HSD17B8
   Evidence: PMID 19027824

42. Testicular 17-Beta-Hydroxysteroid Dehydrogenase, EC 1.1.1.62
   estrone + H+ + NADPH => estradiol-17beta + NADP+  (endoplasmic reticulum)
   Genes: HSD17B7
   Evidence: PMID 12732193

43. HMR_7955, EC 1.1.1.239
   4-androstene-3,17-dione + H+ + NADH => NAD+ + testosterone  (endoplasmic reticulum)
   Genes: HSD17B6 or HSD17B2 or HSD17B8

44. HMR_7941
   NADPH + 2 O2 + testosterone => estradiol-17beta + formate + 2 H2O + NADP+  (endoplasmic reticulum)
   Genes: CYP3A43 or CYP2D6 or CYP3A5 or CYP2C18 or CYP2E1 or CYP2J2 or CYP19A1 or CYP1B1 or CYP2C9 or CYP2C8 or CYP1A1 or CYP1A2 or CYP4B1 or CYP2U1 or CYP3A4 or CYP3A7 or CYP2S1 or CYP4F11 or CYP4Z1 or CYP4F12 or CYP4X1 or CYP4F8 or CYP2B6 or CYP2F1 or CYP2A13 or CYP2A7 or CYP2A6 or CYP3A7-CYP3A51P

45. HMR_7957, EC 1.14.14.1
   H+ + NADPH + O2 + testosterone => 19-hydroxytestosterone + H2O + NADP+  (endoplasmic reticulum)
   Genes: CYP3A43 or CYP2D6 or CYP3A5 or CYP2C18 or CYP2E1 or CYP2J2 or CYP19A1 or CYP1B1 or CYP2C9 or CYP2C8 or CYP1A1 or CYP1A2 or CYP4B1 or CYP2U1 or CYP3A4 or CYP3A7 or CYP2C19 or CYP2S1 or CYP4F11 or CYP4Z1 or CYP4F12 or CYP4X1 or CYP4F8 or CYP2B6 or CYP2F1 or CYP2A13 or CYP2A7 or CYP2A6 or CYP3A7-CYP3A51P

46. HMR_7958, EC 1.14.14.1
   H+ + NADPH + O2 + testosterone => 6beta-hydroxytestosterone + H2O + NADP+  (endoplasmic reticulum)
   Genes: CYP3A7 or CYP3A7-CYP3A51P

47. HMR_7959, EC 2.4.1.17
   testosterone + UDP-glucuronate => testosterone glucuronide + UDP  (endoplasmic reticulum)
   Genes: UGT2B28 or UGT2B7 or UGT2B17 or UGT1A1 or UGT1A8 or UGT1A10

48. HMR_7939, EC 5.3.3.1
   17alpha-hydroxypregnenolone + NAD+ => 17alpha-hydroxyprogesterone + H+ + NADH  (endoplasmic reticulum)
   Genes: HSD3B1 or HSD3B2

49. HMR_7928, EC 1.14.99.10
   17alpha-hydroxyprogesterone + H+ + NADPH + O2 => 11-deoxycortisol + H2O + NADP+  (endoplasmic reticulum)
   Genes: CYP21A2

50. HMR_7938, EC 1.14.99.9
   17alpha-hydroxyprogesterone + H+ + NADPH + 0.5 O2 => 4-androstene-3,17-dione + acetaldehyde + H2O + NADP+  (endoplasmic reticulum)
   Genes: CYP17A1

51. HMR_7942, EC 1.1.1.146
   cortisone + H+ + NADPH <=> cortisol + NADP+  (endoplasmic reticulum)
   Genes: HSD11B1

52. HMR_7943, EC 1.1.1.-
   cortisone + H+ + NADH <=> cortisol + NAD+  (endoplasmic reticulum)
   Genes: HSD11B2

53. RE2768, EC 2.3.1.65
   cortisol + H+ + NADPH => 11beta-hydroxyandrost-4-ene-3,17-dione + acetaldehyde + H2O + NADP+  (endoplasmic reticulum)
   Genes: CYP17A1
   Evidence: PMID 10049998

54. HMR_7945, EC 3.1.6.2
   estrone 3-sulfate + H2O => estrone + H+ + sulfate  (endoplasmic reticulum)
   Genes: STS

55. HMR_7948, EC 3.1.6.2
   H2O + pregnenolone sulfate => H+ + pregnenolone + sulfate  (endoplasmic reticulum)
   Genes: STS

56. HMR_7931, EC 5.3.3.1
   NAD+ + pregnenolone => H+ + NADH + progesterone  (endoplasmic reticulum)
   Genes: HSD3B1 or HSD3B2

57. HMR_7932, EC 1.14.99.10
   H+ + NADPH + O2 + progesterone => 11-deoxycorticosterone + H2O + NADP+  (endoplasmic reticulum)
   Genes: CYP21A2

58. HMR_7937, EC 1.14.99.9
   H+ + NADPH + O2 + progesterone => 17alpha-hydroxyprogesterone + H2O + NADP+  (endoplasmic reticulum)
   Genes: CYP17A1

59. HMR_7950, EC 3.1.6.2
   cholesterol-sulfate + H2O => cholesterol + H+ + sulfate  (endoplasmic reticulum)
   Genes: STS

60. HMR_7952, EC 3.1.6.2
   dehydroepiandrosterone sulfate + H2O => dehydroepiandrosterone + H+ + sulfate  (endoplasmic reticulum)
   Genes: STS

61. HMR_7965, EC 2.4.1.17
   androsterone + UDP-glucuronate => androsterone-glucuronide + UDP  (endoplasmic reticulum)
   Genes: UGT2B28 or UGT2B7 or UGT2B17 or UGT1A1 or UGT1A8 or UGT1A10

62. HMR_7970, EC 1.1.1.270
   androsterone + H+ + NADPH + 1.5 O2 => 16alpha-hydroxydehydroepiandrosterone + 2 H2O + NADP+  (endoplasmic reticulum)
   Genes: HSD17B7

63. HMR_7971, EC 5.3.3.1
   16alpha-hydroxydehydroepiandrosterone + H+ + NADH => 5alpha-androstane-3,17-dione + H2O + NAD+  (endoplasmic reticulum)
   Genes: HSD3B1 or HSD3B2

64. HMR_7972, EC 5.3.3.1
   16alpha-hydroxydehydroepiandrosterone + H+ + NADPH => 5alpha-androstane-3,17-dione + H2O + NADP+  (endoplasmic reticulum)
   Genes: HSD3B1 or HSD3B2

65. HMR_7973, EC 5.3.3.1
   17alpha-hydroxypregnenolone + NAD+ => 17alpha-hydroxyprogesterone + H+ + NADH  (cytosol)
   Genes: HSD3B1 or HSD3B2

66. Steroid, Reduced-Adrenal-Ferredoxin:Oxygen Oxidoreductase (11-Hydroxylating), EC 1.14.15.4
   17alpha-hydroxyprogesterone + H+ + NADPH + O2 => 21-deoxycortisol + H2O + NADP+  (cytosol)
   Genes: CYP11B1 or CYP11B2

67. HMR_7974, EC 2.8.2.14
   5-alpha-dihydrotestosterone + PAPS => 5alpha-dihydrotestosterone-sulfate + H+ + PAP  (cytosol)
   Genes: SULT2A1

68. HMR_7978, EC 2.8.2.14
   PAPS + testosterone => H+ + PAP + testosterone sulfate  (cytosol)
   Genes: SULT2A1

69. HMR_7980, EC 2.4.1.17
   etiocholanolone + UDP-glucuronate => etiocholan-3alpha-ol-17-one 3-glucuronide + UDP  (endoplasmic reticulum)
   Genes: UGT1A1 or UGT1A8 or UGT1A10

70. HMR_7987, EC 2.4.1.17
   5-alpha-dihydrotestosterone + UDP-glucuronate => 5alpha-dihydrotestosterone-glucuronide + UDP  (endoplasmic reticulum)
   Genes: UGT2B28 or UGT2B4 or UGT1A1 or UGT1A8 or UGT1A10

71. UDP-Glucuronosyltransferase 1-10 Precursor, Microsomal, EC 2.4.1.17
   bilirubin + UDP-glucuronate <=> bilirubin-monoglucuronoside + UDP  (endoplasmic reticulum)
   Genes: UGT1A8
   Evidence: PMID 7945246

72. Hydroxylation of Androst-4-Ene-3, 17-Dione, EC 1.14.14.1
   4-androstene-3,17-dione + H+ + NADPH + O2 => H2O + NADP+ + 19-Hydroxyandrost-4-Ene-3,17-Dione  (cytosol)
   Genes: CYP2D6
   Evidence: PMID 21962087

73. Formation of 21-Hydroxypregnenolone, EC 1.14.99.10
   H+ + NADPH + O2 + pregnenolone => H2O + NADP+ + 21-Hydroxypregnenolone  (cytosol)
   Genes: CYP21A2
   Evidence: PMID 21962087

74. ESTR2r, EC 6.2.1.2
   16alpha-hydroxyestrone + H+ + NADH => estriol + NAD+  (endoplasmic reticulum)

Subsystem: Steroid metabolism